One subsystem of AGORA2 Enterococcus faecium HF50104, a genome-scale metabolic model of Enterococcus faecium HF50104, version 2.01: 6 reactions.

1. Cobinamide adenyltransferase, EC 2.5.1.17
   ATP + Cobinamide + H+ <=> Adenosyl cobinamide + triphosphate(5-)  (cytosol)

2. Adenosyl cobinamide kinase, EC 2.7.1.156
   Adenosyl cobinamide + ATP => Adenosyl cobinamide phosphate + ADP + H+  (cytosol)

3. Adenosyl cobinamide phosphate guanyltransferase, EC 2.7.1.156
   Adenosyl cobinamide phosphate + GTP + H+ => Adenosine-GDP-cobinamide + Diphosphate  (cytosol)

4. Adenosylcobalamin 5-phosphate synthase, EC 3.1.3.73
   Adenosine-GDP-cobinamide + N1-(alpha-D-ribosyl)-5,6-dimethylbenzimidazole => Adenosylcobalamin + GMP + H+  (cytosol)

5. Oxygen Independent coproporphyrinogen-III oxidase, EC 1.3.99.22
   2 S-Adenosyl-L-methionine + Coproporphyrinogen III => 2 CO2 + 2 5-Deoxyadenosine + 2 L-methionine + Protoporphyrinogen IX  (cytosol)

6. alpha-ribazole 5-phosphate phosphatase, EC 3.1.3.-
   N1-(5-Phospho-alpha-D-ribosyl)-5,6-dimethylbenzimidazole + H2O => phosphate + N1-(alpha-D-ribosyl)-5,6-dimethylbenzimidazole  (cytosol)

Subsystem: Vitamin B12 metabolism